Pathway: Vancomycin resistance - Blattabacterium sp. (Nauphoeta cinerea)
KEGG pathway blu01502
Organism: Blattabacterium sp. (Nauphoeta cinerea) (Prokaryotes > Bacteria > Bacteroidota > Blattabacterium)
Genes are placed on KEGG's reference pathway by orthology. The organism may not use every step.
Class: Human Diseases > Drug resistance: antimicrobial

## Genes
* K645_631: D-alanine--D-alanine ligase [K01921; EC 6.3.2.4]
* K645_506: UDP-N-acetylmuramoyl-tripeptide--D-alanyl-D-alanine ligase [K01929; EC 6.3.2.10]
* K645_1811: Phospho-N-acetylmuramoyl-pentapeptide-transferase [K01000; EC 2.7.8.13]
* K645_1796: UDP-N-acetylglucosamine--N-acetylmuramyl-(pentapeptide) pyrophosphoryl-undecaprenol N-acetylglucosamine transferase [K02563; EC 2.4.1.227]
